Lactobacillus fermentum strain 90 TC-4 (Tjmoutinho/Lactobacillus): Fatty acid elongation
Organism: Limosilactobacillus fermentum
14 reactions and 3 genes.
The model file names no subsystems; reactions are grouped by the subsystem or pathway that their identifiers have in BiGG, VMH, KEGG or MetaCyc, so a group may be only a fragment of its pathway.

- NAD + (S)-3-Hydroxyhexadecanoyl-CoA <-> NADH + H+ + 3-Oxopalmitoyl-CoA in the cytosol. (S)-3-Hydroxyhexadecanoyl-CoA:NAD+ oxidoreductase (EC 1.1.1.211, 1.1.1.35), encoded by 1613__SBML_DOT*SBML_DOT__peg_._1745 or 1613__SBML_DOT*SBML_DOT__peg_._1745.
- Acetyl-CoA + Myristoyl-CoA <-> CoA + 3-Oxopalmitoyl-CoA in the cytosol. myristoyl-CoA:acetylCoA C-myristoyltransferase (EC 2.3.1.155, 2.3.1.16), encoded by 1613__SBML_DOT*SBML_DOT__peg_._1755.
- Acetyl-CoA + Hexanoyl-CoA <-> CoA + 3-Oxooctanoyl-CoA in the cytosol. Hexanoyl-CoA:acetyl-CoA C-acyltransferase (EC 2.3.1.16), encoded by 1613__SBML_DOT*SBML_DOT__peg_._1755.
- NAD + (S)-Hydroxyoctanoyl-CoA <-> NADH + H+ + 3-Oxooctanoyl-CoA in the cytosol. (S)-Hydroxyoctanoyl-CoA:NAD+ oxidoreductase (EC 1.1.1.211, 1.1.1.35), encoded by 1613__SBML_DOT*SBML_DOT__peg_._1745 or 1613__SBML_DOT*SBML_DOT__peg_._1745.
- NAD + (S)-3-Hydroxytetradecanoyl-CoA <-> NADH + H+ + 3-Oxotetradecanoyl-CoA in the cytosol. (S)-3-Hydroxytetradecanoyl-CoA:NAD+ oxidoreductase (EC 1.1.1.211, 1.1.1.35), encoded by 1613__SBML_DOT*SBML_DOT__peg_._1745 or 1613__SBML_DOT*SBML_DOT__peg_._1745.
- Acetyl-CoA + Lauroyl-CoA <-> CoA + 3-Oxotetradecanoyl-CoA in the cytosol. Lauroyl-CoA:acetyl-CoA C-acyltransferase (EC 2.3.1.16), encoded by 1613__SBML_DOT*SBML_DOT__peg_._1755.
- NAD + (S)-Hydroxydecanoyl-CoA <-> NADH + H+ + 3-Oxodecanoyl-CoA in the cytosol. (S)-Hydroxydecanoyl-CoA:NAD+ oxidoreductase (EC 1.1.1.211, 1.1.1.35), encoded by 1613__SBML_DOT*SBML_DOT__peg_._1745 or 1613__SBML_DOT*SBML_DOT__peg_._1745.
- Acetyl-CoA + Octanoyl-CoA <-> CoA + 3-Oxodecanoyl-CoA in the cytosol. Octanoyl-CoA:acetyl-CoA C-acyltransferase (EC 2.3.1.16), encoded by 1613__SBML_DOT*SBML_DOT__peg_._1755.
- Acetyl-CoA + Decanoyl-CoA <-> CoA + 3-Oxododecanoyl-CoA in the cytosol. Decanoyl-CoA:acetyl-CoA C-acyltransferase (EC 2.3.1.16), encoded by 1613__SBML_DOT*SBML_DOT__peg_._1755.
- NAD + (S)-3-Hydroxydodecanoyl-CoA <-> NADH + H+ + 3-Oxododecanoyl-CoA in the cytosol. (S)-3-Hydroxydodecanoyl-CoA:NAD+ oxidoreductase (EC 1.1.1.211, 1.1.1.35), encoded by 1613__SBML_DOT*SBML_DOT__peg_._1745 or 1613__SBML_DOT*SBML_DOT__peg_._1745.
- NAD + (S)-3-Hydroxyacyl-CoA <-> NADH + H+ + 3-Oxoacyl-CoA in the cytosol. (3S)-3-Hydroxyacyl-CoA:NAD+ oxidoreductase (EC 1.1.1.-, 1.1.1.211, 1.1.1.35), encoded by 1613__SBML_DOT*SBML_DOT__peg_._1745.
- NAD + (S)-Hydroxyhexanoyl-CoA <-> NADH + H+ + 3-Oxohexanoyl-CoA in the cytosol. (S)-Hydroxyhexanoyl-CoA:NAD+ oxidoreductase (EC 1.1.1.211, 1.1.1.35), encoded by 1613__SBML_DOT*SBML_DOT__peg_._1745 or 1613__SBML_DOT*SBML_DOT__peg_._1745.
- Acetyl-CoA + Butyryl-CoA <-> CoA + 3-Oxohexanoyl-CoA in the cytosol. butanoyl-CoA:acetyl-CoA C-butanoyltransferase (EC 2.3.1.16, 2.3.1.9), encoded by 1613__SBML_DOT*SBML_DOT__peg_._1755 or 1613__SBML_DOT*SBML_DOT__peg_._1755.
- H2O + Palmitoyl-CoA <-> CoA + H+ + Palmitate in the cytosol. Palmitoyl-CoA hydrolase (EC 3.1.2.2, 3.1.2.22), encoded by 1613__SBML_DOT*SBML_DOT__peg_._297.